Cardiolipin Biosynthesis CL(18:0/18:1(9Z)/18:2(9Z,12Z)/20:5(5Z,8Z,11Z,14Z,17Z)) (SMP0084483, PW085501)

Organism: Caenorhabditis elegans
Category: Metabolic

Summary:
Cardiolipin (CL) is an important component of the inner mitochondrial membrane where it constitutes about 20% of the total lipid composition. It is essential for the optimal function of numerous enzymes that are involved in mitochondrial energy metabolism (Wikipedia). Cardiolipin biosynthesis occurs mainly in the mitochondria, but there also exists an alternative synthesis route for CDP-diacylglycerol that takes place in the endoplasmic reticulum. This second route may supplement this pathway. All membrane-localized enzymes are coloured dark green in the image. First, dihydroxyacetone phosphate (or glycerone phosphate) from glycolysis is used by the cytosolic enzyme glycerol-3-phosphate dehydrogenase [NAD(+)] to synthesize sn-glycerol 3-phosphate. Second, the mitochondrial outer membrane enzyme glycerol-3-phosphate acyltransferase esterifies an acyl-group to the sn-1 position of sn-glycerol 3-phosphate to form 1-acyl-sn-glycerol 3-phosphate (lysophosphatidic acid or LPA). Third, the enzyme 1-acyl-sn-glycerol-3-phosphate acyltransferase converts LPA into phosphatidic acid (PA or 1,2-diacyl-sn-glycerol 3-phosphate) by esterifying an acyl-group to the sn-2 position of the glycerol backbone. PA is then transferred to the inner mitochondrial membrane to continue cardiolipin synthesis. Fourth, magnesium-dependent phosphatidate cytidylyltransferase catalyzes the conversion of PA into CDP-diacylglycerol. Fifth, CDP-diacylglycerol--glycerol-3-phosphate 3-phosphatidyltransferase synthesizes phosphatidylglycerophosphate (PGP). Sixth, phosphatidylglycerophosphatase and protein-tyrosine phosphatase dephosphorylates PGP to form phosphatidylglycerol (PG). Last, cardiolipin synthase catalyzes the synthesis of cardiolipin by transferring a phosphatidyl group from a second CDP-diacylglycerol to PG.

Reactions:
1. NADH + Dihydroxyacetone phosphate + Hydrogen Ion => NAD + Glycerol 3-phosphate; catalyst: Glycerol-3-phosphate dehydrogenase [NAD(+)], cytoplasmic (gpdh-2)
2. Stearoyl-CoA + Glycerol 3-phosphate => Coenzyme A + LPA(18:0/0:0); catalyst: Probable glycerol-3-phosphate acyltransferase, mitochondrial (acl-6)
3. LPA(18:0/0:0) + Oleoyl-CoA => Coenzyme A + PA(18:0/18:1(9Z)); catalyst: Putative 1-acyl-sn-glycerol-3-phosphate acyltransferase acl-1 (acl-1)
4. Transport: PA(18:0/18:1(9Z)) [Mitochondrial Outer Membrane] => PA(18:0/18:1(9Z)) [Mitochondrial Inner Membrane]
5. Cytidine triphosphate + PA(18:0/18:1(9Z)) => CDP-DG(18:0/18:1(9Z)) + Pyrophosphate; catalyst: Phosphatidate cytidylyltransferase (cdgs-1); EC 2.7.7.41
6. CDP-DG(18:0/18:1(9Z)) + Glycerol 3-phosphate => Cytidine monophosphate + PGP(18:0/18:1(9Z)); catalyst: CDP-diacylglycerol--glycerol-3-phosphate 3-phosphatidyltransferase (pgs-1); EC 2.7.8.5
7. Water + PGP(18:0/18:1(9Z)) => PG(18:0/18:1(9Z)) + Phosphate; catalyst: Uncharacterized protein (F13D11.3)
8. PG(18:0/18:1(9Z)) + CDP-DG(18:2(9Z,12Z)/20:5(5Z,8Z,11Z,14Z,17Z)) => Cytidine monophosphate + CL(18:0/18:1(9Z)/18:2(9Z,12Z)/20:5(5Z,8Z,11Z,14Z,17Z)); catalyst: Probable cardiolipin synthase (CMP-forming) (crls-1)

Linked pathways:
Glycolysis via Dihydroxyacetone phosphate

Proteins:
Probable glycerol-3-phosphate dehydrogenase 2 (gpdh-2, P34517); Probable cardiolipin synthase (CMP-forming) (crls-1, O01916); Uncharacterized protein (F13D11.3, Q19388); CDP-diacylglycerol--glycerol-3-phosphate 3-phosphatidyltransferase (pgs-1, Q9BL79); Phosphatidate cytidylyltransferase (cdgs-1, P53439); Putative 1-acyl-sn-glycerol-3-phosphate acyltransferase acl-1 (acl-1, Q93841); Probable glycerol-3-phosphate acyltransferase, mitochondrial (acl-6, Q22949)

Metabolites:
CDP-DG(18:0/18:1(9Z)); CDP-DG(18:2(9Z,12Z)/20:5(5Z,8Z,11Z,14Z,17Z)); CL(18:0/18:1(9Z)/18:2(9Z,12Z)/20:5(5Z,8Z,11Z,14Z,17Z)); Coenzyme A; Cytidine monophosphate; Cytidine triphosphate; Dihydroxyacetone phosphate; Glycerol 3-phosphate; Hydrogen Ion; LPA(18:0/0:0); NAD; NADH; Oleoyl-CoA; PA(18:0/18:1(9Z)); PG(18:0/18:1(9Z)); PGP(18:0/18:1(9Z)); Phosphate; Pyrophosphate; Stearoyl-CoA; Water